# Cardiolipin Biosynthesis CL(i-13:0/i-16:0/a-25:0/i-21:0) (SMP0058292, PW059217)

Organism: Homo sapiens
Category: Disease

## Description
Cardiolipin (CL) is an important component of the inner mitochondrial membrane where it constitutes about 20% of the total lipid composition. It is essential for the optimal function of numerous enzymes that are involved in mitochondrial energy metabolism. (Wikipedia) Cardiolipin biosynthesis occurs mainly in the mitochondria, but there also exists an alternative synthesis route for CDP-diacylglycerol that takes place in the endoplasmic reticulum. This second route may supplement this pathway. All membrane-localized enzymes are coloured dark green in the image. First, dihydroxyacetone phosphate (or glycerone phosphate) from glycolysis is used by the cytosolic enzyme glycerol-3-phosphate dehydrogenase [NAD(+)] to synthesize sn-glycerol 3-phosphate. Second, the mitochondrial outer membrane enzyme glycerol-3-phosphate acyltransferase esterifies an acyl-group to the sn-1 position of sn-glycerol 3-phosphate to form 1-acyl-sn-glycerol 3-phosphate (lysophosphatidic acid or LPA). Third, the enzyme 1-acyl-sn-glycerol-3-phosphate acyltransferase converts LPA into phosphatidic acid (PA or 1,2-diacyl-sn-glycerol 3-phosphate) by esterifying an acyl-group to the sn-2 position of the glycerol backbone. PA is then transferred to the inner mitochondrial membrane to continue cardiolipin synthesis. Fourth, magnesium-dependent phosphatidate cytidylyltransferase catalyzes the conversion of PA into CDP-diacylglycerol. Fifth, CDP-diacylglycerol--glycerol-3-phosphate 3-phosphatidyltransferase synthesizes phosphatidylglycerophosphate (PGP). Sixth, phosphatidylglycerophosphatase and protein-tyrosine phosphatase dephosphorylates PGP to form phosphatidylglycerol (PG). Last, cardiolipin synthase catalyzes the synthesis of cardiolipin by transferring a phosphatidyl group from a second CDP-diacylglycerol to PG. It requires a divalent metal cation cofactor. Newly synthesized cardiolipins undergo remodeling, a process carried out by the enzyme tafazzin. A mutated tafazzin gene disrupts this post-synthetic remodeling and causes Barth syndrome (BTHS), an X-linked human disease (PMID: 16973164). BTHS patients seem to lack acyl specificity and consequently, many potential cardiolipin species can exist (PMID: 16226238).

## Reactions and transport
1. NADH + Dihydroxyacetone phosphate + Hydrogen Ion => NAD + Glycerol 3-phosphate; catalyst: Glycerol-3-phosphate dehydrogenase [NAD(+)], cytoplasmic (GPD1)
2. Isotridecanoyl-CoA + Glycerol 3-phosphate => Coenzyme A + LPA(i-13:0/0:0); catalyst: Glycerol-3-phosphate acyltransferase 1, mitochondrial (GPAM)
3. LPA(i-13:0/0:0) + Isohexadecanoyl-CoA => Coenzyme A + PA(i-13:0/i-16:0); catalyst: 1-acyl-sn-glycerol-3-phosphate acyltransferase epsilon (AGPAT5)
4. PA(i-13:0/i-16:0) + Cytidine triphosphate => CDP-DG(i-13:0/i-16:0) + Pyrophosphate; catalyst: Phosphatidate cytidylyltransferase 2 (CDS2); EC 2.7.7.41
5. CDP-DG(i-13:0/i-16:0) + Glycerol 3-phosphate => Cytidine monophosphate + PGP(i-13:0/i-16:0); catalyst: CDP-diacylglycerol--glycerol-3-phosphate 3-phosphatidyltransferase, mitochondrial (PGS1); EC 2.7.8.5
6. Water + PGP(i-13:0/i-16:0) => PG(i-13:0/i-16:0) + Phosphate; catalyst: Phosphatidylglycerophosphatase and protein-tyrosine phosphatase 1 (PTPMT1)
7. PG(i-13:0/i-16:0) + CDP-DG(a-25:0/i-21:0) => Cytidine monophosphate + CL(i-13:0/i-16:0/a-25:0/i-21:0); catalyst: Cardiolipin synthase (CRLS1)

## Linked pathways
Glycolysis via Dihydroxyacetone phosphate

## Proteins
Phosphatidate cytidylyltransferase 2 (CDS2, O95674); Cardiolipin synthase (CRLS1, Q9UJA2); CDP-diacylglycerol--glycerol-3-phosphate 3-phosphatidyltransferase, mitochondrial (PGS1, Q32NB8); Glycerol-3-phosphate acyltransferase 1, mitochondrial (GPAM, Q9HCL2); Glycerol-3-phosphate dehydrogenase [NAD(+)], cytoplasmic (GPD1, P21695); Phosphatidylglycerophosphatase and protein-tyrosine phosphatase 1 (PTPMT1, Q8WUK0); 1-acyl-sn-glycerol-3-phosphate acyltransferase epsilon (AGPAT5, Q9NUQ2)

## Metabolites
CDP-DG(a-25:0/i-21:0); CDP-DG(i-13:0/i-16:0); CL(i-13:0/i-16:0/a-25:0/i-21:0); Coenzyme A; Cytidine monophosphate; Cytidine triphosphate; Dihydroxyacetone phosphate; Glycerol 3-phosphate; Hydrogen Ion; Isohexadecanoyl-CoA; Isotridecanoyl-CoA; LPA(i-13:0/0:0); NAD; NADH; PA(i-13:0/i-16:0); PG(i-13:0/i-16:0); PGP(i-13:0/i-16:0); Phosphate; Pyrophosphate; Water

## References
PMID 16678169, PMID 21173190, PMID 22409430, PMID 18238778, PMID 16460752, PMID 24549054, PMID 7772607, PMID 14702039, PMID 17974005